Amino acid metabolism: Valine, Leucine and Isoleucine biosynthesis in an organism or community that the file does not name
Subsystem of SRR9274800.asm1 (Gibbons-Lab/2021_microbiome_course_data), a genome-scale metabolic model of an organism or community that the file does not name. It holds 3 reactions and 3 genes.
The model file names no subsystems; reactions are grouped by the subsystem or pathway that their identifiers have in BiGG, VMH, KEGG or MetaCyc, so a group may be only a fragment of its pathway.

reaction | equation | compartment | EC | gene rule | PMID
ACLSb: Acetolactate synthase (step 2) | 2-(alpha-Hydroxyethyl)thiamine diphosphate + Pyruvate -> (S)-2-Acetolactate + Thiamine diphosphate | cytosol | - | k141_41_156 or k141_41_157 | -
KARI_1: Ketol-acid reductoisomerase | (S)-2-Aceto-2-hydroxybutanoate -> (R)-3-Hydroxy-3-methyl-2-oxopentanoate | cytosol | - | k141_82_57 | -
KARI_23dhmp_1: Ketol-acid reductoisomerase, (R)-2,3-Dihydroxy-3-methylpentanoate forming | (R)-3-Hydroxy-3-methyl-2-oxopentanoate + H+ + Nicotinamide adenine dinucleotide phosphate - reduced -> (R)-2,3-Dihydroxy-3-methylpentanoate + Nicotinamide adenine dinucleotide phosphate | cytosol | - | k141_82_57 | -

Genes: k141_41_156, k141_41_157, k141_82_57